# Metabolic pathways - Lingula anatina (part 12 of 12)
KEGG pathway lak01100
Organism: Lingula anatina (Eukaryotes > Animals > other Protostomes > Brachiopoda)
Genes are placed on KEGG's reference pathway by orthology. The organism may not use every step.

Further reactions:
Phosphatidylinositol-3,4,5-trisphosphate <=> 1-Phosphatidyl-D-myo-inositol 4,5-bisphosphate. ATP + 1-Phosphatidyl-D-myo-inositol 4,5-bisphosphate <=> ADP + Phosphatidylinositol-3,4,5-trisphosphate (R04545, EC 2.7.1.153). Catalysed by phosphatidylinositol-4,5-bisphosphate 3-kinase catalytic subunit alpha/beta/delta: 106159657, 106159659, 106161512, 106161530.
D-Galactosyl-N-acetyl-D-galactosaminyl-(N-acetylneuraminyl)-D-galactosyl-D-glucosylceramide <=> N-Acetyl-D-galactosaminyl-(N-acetylneuraminyl)-D-galactosyl-D-glucosylceramide. D-Galactosyl-N-acetyl-D-galactosaminyl-(N-acetylneuraminyl)-D-galactosyl-D-glucosylceramide + H2O <=> N-Acetyl-D-galactosaminyl-(N-acetylneuraminyl)-D-galactosyl-D-glucosylceramide + D-Galactose (R04633, EC 3.2.1.23). Catalysed by beta-galactosidase: 106167554.
N-Acetyl-D-galactosaminyl-(N-acetylneuraminyl)-D-galactosyl-D-glucosylceramide <=> GM3. N-Acetyl-D-galactosaminyl-(N-acetylneuraminyl)-D-galactosyl-D-glucosylceramide + H2O <=> GM3 + N-Acetyl-D-galactosamine (R04586, EC 3.2.1.52). Catalysed by hexosaminidase: 106155065, 106155086, 106171729, 106171732, 106178458.
5-Hydroxyindoleacetaldehyde <=> 5-Hydroxyindoleacetate. 5-Hydroxyindoleacetaldehyde + NAD+ + H2O <=> 5-Hydroxyindoleacetate + H+ + NADH (R04903, EC 1.2.1.3). Catalysed by aldehyde dehydrogenase (NAD+): 106150446, 106150950, 106156945, 106156990, 106166481, 106171245, 106176949; aldehyde dehydrogenase family 9 member A1: LOC106174689; aldehyde dehydrogenase family 7 member A1: 106170433, 106172052.
5-Hydroxykynurenamine <=> 4,6-Dihydroxyquinoline. 5-Hydroxykynurenamine + H2O + Oxygen <=> 4,6-Dihydroxyquinoline + Ammonia + Hydrogen peroxide + H2O (R04908, EC 1.4.3.4). Catalysed by monoamine oxidase: 106151999, 106158573, 106160014, 106161269, 106161270, 106177557.
5-Hydroxykynurenamine <=> 5-Hydroxykynurenine. 5-Hydroxykynurenamine + CO2 <=> 5-Hydroxykynurenine (R04909, EC 4.1.1.28). Catalysed by aromatic-L-amino-acid/L-tryptophan decarboxylase: 106162865, 106180504, 106181427.
Se-Methyl-L-selenocysteine <=> Methaneselenol. Se-Methyl-L-selenocysteine + H2O <=> Pyruvate + Ammonia + Methaneselenol (R09366, EC 4.4.1.1, 4.4.1.13). Catalysed by kynurenine---oxoglutarate transaminase / cysteine-S-conjugate beta-lyase / glutamine---phenylpyruvate transaminase: 106177683, 106178728, 106178736; cystathionine gamma-lyase: 106172713.
L-Selenocystathionine <=> Selenohomocysteine. L-Selenocystathionine + H2O <=> Selenohomocysteine + Ammonia + Pyruvate (R04941, EC 4.4.1.13). Catalysed by kynurenine---oxoglutarate transaminase / cysteine-S-conjugate beta-lyase / glutamine---phenylpyruvate transaminase: 106177683, 106178728, 106178736.
Selenohomocysteine <=> L-Selenomethionine. Selenohomocysteine + 5-Methyltetrahydropteroyltri-L-glutamate <=> L-Selenomethionine + Tetrahydropteroyltri-L-glutamate (R09365, EC 2.1.1.13). Catalysed by 5-methyltetrahydrofolate--homocysteine methyltransferase: 106156809.
L-Selenomethionine <=> Methaneselenol. L-Selenomethionine + H2O <=> Methaneselenol + Ammonia + 2-Oxobutanoate (R04770, EC 4.4.1.1). Catalysed by cystathionine gamma-lyase: 106172713.
L-Selenomethionine <=> Selenomethionyl-tRNA(Met). ATP + L-Selenomethionine + tRNA(Met) <=> AMP + Diphosphate + Selenomethionyl-tRNA(Met) (R04773, EC 6.1.1.10). Catalysed by methionyl-tRNA synthetase: 106152220, 106154483, 106160213.
D-Urobilinogen <=> Bilirubin beta-diglucuronide. Bilirubin beta-diglucuronide + 2 H2O + 3 Reduced acceptor <=> D-Urobilinogen + 2 D-Glucuronate + 3 Acceptor (R04979, EC 3.2.1.31). Catalysed by beta-glucuronidase: 106179968, 106180000, 106180001.
GA1 <=> GA2. GA1 + H2O <=> GA2 + D-Galactose (R05112, EC 3.2.1.23). Catalysed by beta-galactosidase: 106167554.
GA2 <=> Lactosylceramide. GA2 + H2O <=> Lactosylceramide + N-Acetyl-D-galactosamine (R03492, EC 3.2.1.52). Catalysed by hexosaminidase: 106155065, 106155086, 106171729, 106171732, 106178458.
trans-3-Chloroacrylic acid <=> trans-3-Chloroallyl aldehyde. trans-3-Chloroallyl aldehyde + H2O <=> trans-3-Chloroacrylic acid + 2 H+ (R05237, EC 1.2.1.3). Catalysed by aldehyde dehydrogenase (NAD+): 106150446, 106150950, 106156945, 106156990, 106166481, 106171245, 106176949.
trans-3-Chloroallyl aldehyde <=> trans-3-Chloro-2-propene-1-ol. trans-3-Chloro-2-propene-1-ol + NAD+ <=> trans-3-Chloroallyl aldehyde + NADH + H+ (R05233, EC 1.1.1.1). Catalysed by S-(hydroxymethyl)glutathione dehydrogenase / alcohol dehydrogenase: 106174241, 106181674; alcohol dehydrogenase, propanol-preferring: 106150370, 106151961, 106151962, 106155546, 106163699, 106171614, 106171625, 106176799.
cis-3-Chloroacrylic acid <=> cis-3-Chloroallyl aldehyde. cis-3-Chloroallyl aldehyde + H2O <=> cis-3-Chloroacrylic acid + 2 H+ (R05238, EC 1.2.1.3). Catalysed by aldehyde dehydrogenase (NAD+): 106150446, 106150950, 106156945, 106156990, 106166481, 106171245, 106176949.
cis-3-Chloroallyl aldehyde <=> cis-3-Chloro-2-propene-1-ol. cis-3-Chloro-2-propene-1-ol + NAD+ <=> cis-3-Chloroallyl aldehyde + NADH + H+ (R05234, EC 1.1.1.1). Catalysed by S-(hydroxymethyl)glutathione dehydrogenase / alcohol dehydrogenase: 106174241, 106181674; alcohol dehydrogenase, propanol-preferring: 106150370, 106151961, 106151962, 106155546, 106163699, 106171614, 106171625, 106176799.
Chloroacetic acid <=> Chloroacetaldehyde. Chloroacetaldehyde + NAD+ + H2O <=> Chloroacetic acid + NADH + H+ (R05286, EC 1.2.1.3). Catalysed by aldehyde dehydrogenase (NAD+): 106150446, 106150950, 106156945, 106156990, 106166481, 106171245, 106176949.
cis-2-Chloro-4-carboxymethylenebut-2-en-1,4-olide <=> 2-Chloromaleylacetate. cis-2-Chloro-4-carboxymethylenebut-2-en-1,4-olide + H2O <=> 2-Chloromaleylacetate (R05511, EC 3.1.1.45). Catalysed by carboxymethylenebutenolidase: 106166668.
1-Phosphatidyl-1D-myo-inositol 3,5-bisphosphate <=> 1-Phosphatidyl-1D-myo-inositol 3-phosphate. ATP + 1-Phosphatidyl-1D-myo-inositol 3-phosphate <=> ADP + 1-Phosphatidyl-1D-myo-inositol 3,5-bisphosphate (R05802, EC 2.7.1.150). Catalysed by 1-phosphatidylinositol-3-phosphate 5-kinase: 106156254, 106156802.
Forssman antigen <=> Globoside. H2O + Forssman antigen <=> N-Acetyl-D-galactosamine + Globoside (R05966, EC 3.2.1.49). Catalysed by alpha-N-acetylgalactosaminidase: 106173465, 106177951.
Globo-H <=> Galactosylgloboside. GDP-L-fucose + Galactosylgloboside <=> GDP + Globo-H (R05968, EC 2.4.1.69). Catalysed by galactoside 2-L-fucosyltransferase 1/2: 106150412, 106153096, 106158149, 106158150, 106158152, 106158416, 106158428, 106158482, 106159547, 106164616, 106167399, 106174770, 106179121, 106179122, 106179123, 106179124, 106179300, 106179472.
L-Allothreonine <=> Glycine. L-Allothreonine <=> Glycine + Acetaldehyde (R06171, EC 4.1.2.48). Catalysed by threonine aldolase: 106151317.
Gal-TypeIIA glycolipid <=> Type IIIH glycolipid. GDP-L-fucose + Gal-TypeIIA glycolipid <=> GDP + Type IIIH glycolipid (R06031, EC 2.4.1.69). Catalysed by galactoside 2-L-fucosyltransferase 1/2: 106150412, 106153096, 106158149, 106158150, 106158152, 106158416, 106158428, 106158482, 106159547, 106164616, 106167399, 106174770, 106179121, 106179122, 106179123, 106179124, 106179300, 106179472.
15(S)-HPETE <=> (15S)-15-Hydroxy-5,8,11-cis-13-trans-eicosatetraenoate. 2 Glutathione + 15(S)-HPETE <=> Glutathione disulfide + (15S)-15-Hydroxy-5,8,11-cis-13-trans-eicosatetraenoate + H2O (R07035, EC 1.11.1.12). Catalysed by phospholipid-hydroperoxide glutathione peroxidase: 106176459, 106176464.
1-(1-Alkenyl)-sn-glycero-3-phosphoethanolamine <=> O-1-Alk-1-enyl-2-acyl-sn-glycero-3-phosphoethanolamine. O-1-Alk-1-enyl-2-acyl-sn-glycero-3-phosphoethanolamine + H2O <=> 1-(1-Alkenyl)-sn-glycero-3-phosphoethanolamine + Carboxylate (R07379, EC 3.1.1.4). Catalysed by secretory phospholipase A2: LOC106154397, LOC106155834, LOC106156114, LOC106161399, 106161400, LOC106161402, LOC106161406, LOC106161407, LOC106161412, LOC106161621, 106162506, 106162517, LOC106163016, LOC106163978, 106164109, LOC106167582, LOC106169751, LOC106169753, LOC106169761, LOC106170257, 106170266, LOC106172295, 106174503, 106177599, 106177600; phospholipase B1, membrane-associated: 106150427, LOC106176885; HRAS-like suppressor 3: 106157916, 106176727, 106178374.
1-(1-Alkenyl)-sn-glycero-3-phosphoethanolamine <=> 1-(1-Alkenyl)-sn-glycerol. 1-(1-Alkenyl)-sn-glycero-3-phosphoethanolamine + H2O <=> 1-(1-Alkenyl)-sn-glycerol + Ethanolamine phosphate (R07380, EC 3.1.4.-). Catalysed by ectonucleotide pyrophosphatase/phosphodiesterase family member 6: LOC106153109 (106153109), 106160859, LOC106166648 (106166648), LOC106177024 (106177024), LOC106177037 (106177037), 106177038.
1-(1-Alkenyl)-sn-glycero-3-phosphoethanolamine <=> 1-(1-Alkenyl)-sn-glycero-3-phosphate. 1-(1-Alkenyl)-sn-glycero-3-phosphoethanolamine + H2O <=> 1-(1-Alkenyl)-sn-glycero-3-phosphate + Ethanolamine (R07388, EC 3.1.4.39). Catalysed by lysophospholipase D: LOC106160173 (106160173).
4-Fluoromuconolactone <=> 2-Maleylacetate. 4-Fluoromuconolactone + H2O <=> 2-Maleylacetate + Hydrofluoric acid (R08121, EC 3.1.1.45). Catalysed by carboxymethylenebutenolidase: 106166668.
9-cis-Retinal <=> 9-cis-Retinoic acid. 9-cis-Retinal + NAD+ + H2O <=> 9-cis-Retinoic acid + NADH + H+ (R08385, EC 1.2.1.36). Catalysed by retinal dehydrogenase: LOC106156728, 106156729, LOC106156733, 106166480.
9-cis-Retinol <=> 9-cis-Retinal. 9-cis-Retinol + NADP+ <=> 9-cis-Retinal + NADPH + H+ (R08383, EC 1.1.1.-). Catalysed by dehydrogenase/reductase SDR family member 4: 106178920; retinol dehydrogenase 11: 106181051; retinol dehydrogenase 12: 106162294, 106170304, 106171422, 106175349.
N-Acetyl-D-galactosamine <=> N-Acetyl-alpha-D-galactosamine 1-phosphate. N-Acetyl-D-galactosamine + ATP <=> N-Acetyl-alpha-D-galactosamine 1-phosphate + ADP (R08967, EC 2.7.1.157). Catalysed by N-acetylgalactosamine kinase: 106158489.
Chlorophyll b <=> Chlorophyllide b. Chlorophyll b + H2O <=> Chlorophyllide b + Phytol (R09068, EC 3.1.1.14). Catalysed by chlorophyllase: LOC106178068.
Links Long-chain acyl-CoA and CoA. Long-chain acyl-CoA + H2O <=> Long-chain fatty acid + CoA (R09450, EC 3.1.2.2). Catalysed by acyl-coenzyme A thioesterase 1/2/4: 106169609, 106169629; acyl-coenzyme A thioesterase 7: LOC106174341.
Prostaglandin F2alpha <=> Prostaglandin H2. Thioredoxin + Prostaglandin H2 <=> Thioredoxin disulfide + Prostaglandin F2alpha (R09506, EC 1.11.1.20). Catalysed by prostamide/prostaglandin F2alpha synthase: 106156095, 106175694.
Phosphatidylinositol-3,4,5-trisphosphate <=> 1-Phosphatidyl-1D-myo-inositol 3,4-bisphosphate. Phosphatidylinositol-3,4,5-trisphosphate + H2O <=> 1-Phosphatidyl-1D-myo-inositol 3,4-bisphosphate + Orthophosphate (R09827, EC 3.1.3.36, 3.1.3.86). Catalysed by inositol polyphosphate 5-phosphatase INPP5B/F: 106153501, 106179771; phosphatidylinositol-3,4,5-trisphosphate 5-phosphatase 2: LOC106158330 (106158330); inositol polyphosphate 5-phosphatase INPP5E: LOC106175147; synaptojanin: LOC106156663.
Leukotriene C4 <=> Leukotriene D4. Leukotriene C4 + H2O <=> Leukotriene D4 + L-Glutamate (R09875, EC 3.4.19.14). Catalysed by gamma-glutamyltranspeptidase / glutathione hydrolase / leukotriene-C4 hydrolase: 106165529, 106175516, 106181830, 106181835.
1D-chiro-Inositol <=> 1-Keto-D-chiro-inositol. 1D-chiro-Inositol + NAD+ <=> 1-Keto-D-chiro-inositol + NADH + H+ (R09951, EC 1.1.1.369). Catalysed by myo-inositol 2-dehydrogenase / D-chiro-inositol 1-dehydrogenase: 106154129, 106163793, 106168261, 106175433.
2,3-Epoxymenaquinone <=> Menaquinol. 2,3-Epoxymenaquinone + Gla protein + H2O <=> Menaquinol + Gla protein precursor + CO2 + Oxygen (R09991, EC 4.1.1.90). Catalysed by vitamin K-dependent gamma-carboxylase: 106156062, 106176385.
2,3-Epoxymenaquinone <=> Menaquinone. 2,3-Epoxymenaquinone + Dithiothreitol <=> Menaquinone + Oxidized dithiothreitol + H2O (R09992, EC 1.17.4.4). Catalysed by vitamin-K-epoxide reductase (warfarin-sensitive): 106150415, 106150416.
Linamarin <=> Acetone cyanohydrin. Linamarin + H2O <=> Acetone cyanohydrin + beta-D-Glucose (R10040, EC 3.2.1.21). Catalysed by beta-glucosidase: 106151216, 106162469, 106176344.
Very-long-chain (3R)-3-hydroxyacyl-CoA <=> Very-long-chain 3-oxoacyl-CoA. Very-long-chain (3R)-3-hydroxyacyl-CoA + NADP+ <=> Very-long-chain 3-oxoacyl-CoA + NADPH + H+ (R10826, EC 1.1.1.330). Catalysed by 17beta-estradiol 17-dehydrogenase / very-long-chain 3-oxoacyl-CoA reductase: 106169616.
Very-long-chain (3R)-3-hydroxyacyl-CoA <=> Very-long-chain trans-2,3-dehydroacyl-CoA. Very-long-chain (3R)-3-hydroxyacyl-CoA <=> Very-long-chain trans-2,3-dehydroacyl-CoA + H2O (R10827, EC 4.2.1.134). Catalysed by very-long-chain (3R)-3-hydroxyacyl-CoA dehydratase: 106158390, 106167794.
1-Phosphatidyl-1D-myo-inositol 3,5-bisphosphate <=> 1-Phosphatidyl-1D-myo-inositol 5-phosphate. 1-Phosphatidyl-1D-myo-inositol 3,5-bisphosphate + H2O <=> 1-Phosphatidyl-1D-myo-inositol 5-phosphate + Orthophosphate (R10928, EC 3.1.3.95). Catalysed by myotubularin-related protein 3/4: 106174900; myotubularin-related protein 6/7/8: 106150633, 106154421; myotubularin-related protein 14: 106152589, LOC106178913 (106178913).
1-Phosphatidyl-1D-myo-inositol 5-phosphate <=> 1-Phosphatidyl-D-myo-inositol 4,5-bisphosphate. ATP + 1-Phosphatidyl-1D-myo-inositol 5-phosphate <=> ADP + 1-Phosphatidyl-D-myo-inositol 4,5-bisphosphate (R05803, EC 2.7.1.149). Catalysed by 1-phosphatidylinositol-5-phosphate 4-kinase: LOC106157564 (106157564).
(S)-2-Aminobutanoate <=> 2-Oxobutanoate. (S)-2-Aminobutanoate + 2-Oxoglutarate <=> 2-Oxobutanoate + L-Glutamate (R10991, EC 2.6.1.42). Catalysed by branched-chain amino acid aminotransferase: 106172139.
(S)-2-Aminobutanoate <=> 2-Oxobutanoate. L-Alanine + 2-Oxobutanoate <=> Pyruvate + (S)-2-Aminobutanoate (R10992, EC 2.6.1.44). Catalysed by alanine-glyoxylate transaminase / (R)-3-amino-2-methylpropionate-pyruvate transaminase: 106163654.
(S)-2-Aminobutanoate <=> gamma-L-Glutamyl-L-2-aminobutyrate. ATP + L-Glutamate + (S)-2-Aminobutanoate <=> ADP + Orthophosphate + gamma-L-Glutamyl-L-2-aminobutyrate (R10993, EC 6.3.2.2). Catalysed by glutamate---cysteine ligase catalytic subunit: 106153380, 106153381, 106161623, 106179141, 106181952; glutamate---cysteine ligase regulatory subunit: 106153049, 106164759.
gamma-L-Glutamyl-L-2-aminobutyrate <=> Ophthalmate. ATP + gamma-L-Glutamyl-L-2-aminobutyrate + Glycine <=> ADP + Orthophosphate + Ophthalmate (R10994, EC 6.3.2.3). Catalysed by glutathione synthase: 106153540, 106153541, 106173950.
1-Phosphatidyl-1D-myo-inositol 3,5-bisphosphate <=> 1-Phosphatidyl-1D-myo-inositol 3-phosphate. 1-Phosphatidyl-1D-myo-inositol 3,5-bisphosphate + H2O <=> 1-Phosphatidyl-1D-myo-inositol 3-phosphate + Orthophosphate (R12124, EC 3.1.3.-). Catalysed by phosphatidylinositol 3,5-bisphosphate 5-phosphatase: 106170207.
Polyprenol <=> Dolichol. Dolichol + NADP+ <=> Polyprenol + NADPH + H+ (R12299, EC 1.3.1.94). Catalysed by 3-oxo-5-alpha-steroid 4-dehydrogenase 3 / polyprenol reductase: 106156499, 106178503.
Dolichol <=> Dolichyl phosphate. CTP + Dolichol <=> CDP + Dolichyl phosphate (R01018, EC 2.7.1.108). Catalysed by dolichol kinase: 106159756.
Dolichol <=> Dolichal. Dolichol + NADP+ <=> Dolichal + NADPH + H+ (R13403, EC 1.1.1.441). Catalysed by polyprenol dehydrogenase [NAD(P)H]: 106176882.
Dolichal <=> ditrans,polycis-Polyprenal. Dolichal + NADP+ <=> ditrans,polycis-Polyprenal + NADPH + H+ (R13444, EC 1.3.1.94). Catalysed by 3-oxo-5-alpha-steroid 4-dehydrogenase 3 / polyprenol reductase: 106156499, 106178503.
C22972 <=> C22966 + Hexadecanoic acid. C22972 + H2O <=> C22966 + Hexadecanoic acid (R12687, EC 3.-.-.-). Catalysed by GPI inositol-deacylase: 106161489, 106169946.
C22966 <=> C22967. C22966 + H2O <=> C22967 + Unsaturated fatty acid (R13395, EC 3.1.1.-). Catalysed by post-GPI attachment to proteins factor 3: LOC106172808.
Daidzin <=> Daidzein. Daidzin + H2O <=> Daidzein + beta-D-Glucose (R13051, EC 3.2.1.21). Catalysed by beta-glucosidase: 106151216, 106162469, 106176344.
Polyprenol <=> ditrans,polycis-Polyprenal. Polyprenol + NAD+ <=> ditrans,polycis-Polyprenal + NADH + H+ (R13402, EC 1.1.1.441). Catalysed by polyprenol dehydrogenase [NAD(P)H]: 106176882.
Acyl-[acyl-carrier protein] + Malonyl-[acyl-carrier protein] <=> 3-Oxoacyl-[acyl-carrier protein] + CO2 + Acyl-carrier protein (R02768, EC 2.3.1.179). Catalysed by 3-oxoacyl-[acyl-carrier-protein] synthase II: 106170209, 106170215.

Other genes on the map:
106156399: cytochrome b-c1 complex subunit Rieske, mitochondrial [K00411; EC 7.1.1.8]
106179385: cytochrome c1, heme protein, mitochondrial-like [K00413]
106161039: cytochrome b-c1 complex subunit 2, mitochondrial [K00415]
LOC106178128 (106178128): cytochrome b-c1 complex subunit 6, mitochondrial isoform X1 [K00416]
106159341: cytochrome b-c1 complex subunit 7 [K00417]
106173752: cytochrome b-c1 complex subunit 7-like [K00417]
106175286: acyl-CoA desaturase isoform X1 [K00507; EC 1.14.19.1]
106161783: D-glucuronyl C5-epimerase B-like [K01793; EC 5.1.3.17]
106167628: D-glucuronyl C5-epimerase B [K01793; EC 5.1.3.17]
106169258: D-glucuronyl C5-epimerase B [K01793; EC 5.1.3.17]
106173383: D-glucuronyl C5-epimerase B-like [K01793; EC 5.1.3.17]
LOC106166406 (106166406): ATP synthase F(0) complex subunit B1, mitochondrial [K02127]
106157220: ATP synthase lipid-binding protein, mitochondrial [K02128]
106153598: ATP synthase subunit e, mitochondrial-like [K02129]
106179890: ATP synthase subunit e, mitochondrial [K02129]
106173270: putative ATP synthase subunit f, mitochondrial [K02130]
106164123: ATP synthase-coupling factor 6, mitochondrial-like [K02131]
106164133: ATP synthase-coupling factor 6, mitochondrial [K02131]
106174465: ATP synthase subunit alpha, mitochondrial [K02132]
106156450: ATP synthase subunit beta, mitochondrial [K02133; EC 7.1.2.2]
LOC106171290 (106171290): ATP synthase subunit beta, mitochondrial [K02133; EC 7.1.2.2]
LOC106163848 (106163848): ATP synthase subunit delta, mitochondrial-like [K02134]
106172951: ATP synthase subunit epsilon-like protein, mitochondrial [K02135]
106154357: ATP synthase subunit gamma, mitochondrial [K02136]
LOC106181408 (106181408): ATP synthase subunit gamma, mitochondrial-like [K02136]
106176213: ATP synthase subunit O, mitochondrial [K02137]
106177211: ATP synthase subunit O, mitochondrial-like [K02137]
LOC106168353 (106168353): ATP synthase subunit d, mitochondrial [K02138]
106176320: ATP synthase subunit g, mitochondrial [K02140]
106176321: ATP synthase subunit g, mitochondrial-like [K02140]
LOC106171637 (106171637): V-type proton ATPase subunit H [K02144]
106165895: V-type proton ATPase catalytic subunit A [K02145; EC 7.1.2.2]
106174757: V-type proton ATPase catalytic subunit A [K02145; EC 7.1.2.2]
106158375: V-type proton ATPase subunit d 1 [K02146]
106167977: V-type proton ATPase subunit d 1 [K02146]
106177471: V-type proton ATPase subunit B [K02147]
106157193: V-type proton ATPase subunit C 1-B [K02148]
106156711: V-type proton ATPase subunit D [K02149]
LOC106178177 (106178177): V-type proton ATPase subunit E [K02150]
106158668: V-type proton ATPase subunit F [K02151]
106180491: V-type proton ATPase subunit G-like [K02152]
106180499: V-type proton ATPase subunit G-like [K02152]
106176178: V-type proton ATPase 116 kDa subunit a isoform X1 [K02154]
106179727: V-type proton ATPase 116 kDa subunit a-like [K02154]
106155417: V-type proton ATPase 16 kDa proteolipid subunit [K02155]
106180846: cytochrome c oxidase assembly protein COX11, mitochondrial isoform X1 [K02258]
106169530: cytochrome c oxidase subunit 4 isoform 1, mitochondrial [K02263]
106152080: cytochrome c oxidase subunit 5A, mitochondrial [K02264]
106178542: cytochrome c oxidase subunit 5B, mitochondrial [K02265]
106151229: uncharacterized protein LOC106151229 [K02266]
106152194: cytochrome c oxidase subunit 6B1 [K02267]
106160794: fucose mutarotase [K02431; EC 5.1.3.29]
106158100: glucosamine-6-phosphate isomerase 1-like [K02564; EC 3.5.99.6]
106174471: glucosamine-6-phosphate isomerase 1 [K02564; EC 3.5.99.6]
106178016: bifunctional heparan sulfate N-deacetylase/N-sulfotransferase isoform X1 [K02577; EC 3.5.1.-, 2.8.2.8]
106152524: acetyl-coenzyme A transporter 1-like [K03372; EC 2.3.1.-]
106157980: acetyl-coenzyme A transporter 1 [K03372; EC 2.3.1.-]
LOC106155513 (106155513): V-type proton ATPase 21 kDa proteolipid subunit [K03661]
106150981: V-type proton ATPase subunit S1-like [K03662]
106151940: V-type proton ATPase subunit S1-like [K03662]
106166048: probable NADH dehydrogenase [K03885; EC 1.6.5.9]
106150948: NADH dehydrogenase [ubiquinone] iron-sulfur protein 4, mitochondrial [K03937]
106163164: probable NADH dehydrogenase [ubiquinone] iron-sulfur protein 6, mitochondrial [K03939]
106163165: probable NADH dehydrogenase [ubiquinone] iron-sulfur protein 6, mitochondrial [K03939]
106171487: NADH dehydrogenase [ubiquinone] 1 alpha subcomplex subunit 2 [K03946]
106172035: NADH dehydrogenase [ubiquinone] 1 alpha subcomplex subunit 5 [K03949]
106168001: NADH dehydrogenase [ubiquinone] 1 alpha subcomplex subunit 6 [K03950]
106163216: NADH dehydrogenase [ubiquinone] 1 alpha subcomplex subunit 7-like [K03951]
106163239: NADH dehydrogenase [ubiquinone] 1 alpha subcomplex subunit 7-like [K03951]
LOC106157958 (106157958): NADH dehydrogenase [ubiquinone] 1 alpha subcomplex subunit 8 [K03952]
106155437: NADH dehydrogenase [ubiquinone] 1 alpha subcomplex subunit 9, mitochondrial [K03953]
106177860: NADH dehydrogenase [ubiquinone] 1 alpha subcomplex subunit 10, mitochondrial-like [K03954]
106181915: NADH dehydrogenase [ubiquinone] 1 alpha subcomplex subunit 10, mitochondrial-like [K03954]
106176951: acyl carrier protein, mitochondrial [K03955]
106175838: NADH dehydrogenase [ubiquinone] 1 beta subcomplex subunit 5, mitochondrial [K03961]
106164654: uncharacterized protein LOC106164654 [K03962]
106155440: NADH dehydrogenase [ubiquinone] 1 beta subcomplex subunit 7-like [K03963]
LOC106161732 (106161732): NADH dehydrogenase [ubiquinone] 1 beta subcomplex subunit 8, mitochondrial isoform X1 [K03964]
106177826: NADH dehydrogenase [ubiquinone] 1 beta subcomplex subunit 9 [K03965]
106180674: NADH dehydrogenase [ubiquinone] 1 beta subcomplex subunit 10 [K03966]
106160928: uncharacterized protein LOC106160928 [K03968]
106179384: glycosylphosphatidylinositol anchor attachment 1 protein isoform X1 [K05289]
106168279: GPI-anchor transamidase [K05290]
LOC106175128 (106175128): GPI-anchor transamidase-like [K05290]
106155442: GPI transamidase component PIG-S [K05291]
106158289: GPI transamidase component PIG-T [K05292]
106152686: phosphatidylinositol glycan anchor biosynthesis class U protein [K05293]
106156451: cytochrome c [K08738]
106160707: cytochrome c-like [K08738]
106152906: carbohydrate sulfotransferase 9 [K09673; EC 2.8.2.-]
106154382: carbohydrate sulfotransferase 9-like [K09673; EC 2.8.2.-]
106154592: carbohydrate sulfotransferase 11-like [K09673; EC 2.8.2.-]
106154593: carbohydrate sulfotransferase 11 [K09673; EC 2.8.2.-]
106156900: carbohydrate sulfotransferase 9-like [K09673; EC 2.8.2.-]
106156931: carbohydrate sulfotransferase 8 [K09673; EC 2.8.2.-]
106159005: carbohydrate sulfotransferase 10 [K09673; EC 2.8.2.-]
106159006: carbohydrate sulfotransferase 9-like [K09673; EC 2.8.2.-]
106159502: carbohydrate sulfotransferase 9 [K09673; EC 2.8.2.-]
106159949: carbohydrate sulfotransferase 9 isoform X1 [K09673; EC 2.8.2.-]
106160885: carbohydrate sulfotransferase 8 [K09673; EC 2.8.2.-]
106162269: carbohydrate sulfotransferase 9 isoform X1 [K09673; EC 2.8.2.-]
106166748: carbohydrate sulfotransferase 10-like [K09673; EC 2.8.2.-]
106171344: carbohydrate sulfotransferase 9-like [K09673; EC 2.8.2.-]
106171490: carbohydrate sulfotransferase 11 [K09673; EC 2.8.2.-]
106172478: carbohydrate sulfotransferase 9-like [K09673; EC 2.8.2.-]
106172609: carbohydrate sulfotransferase 14-like [K09673; EC 2.8.2.-]
112041261: carbohydrate sulfotransferase 9-like [K09673; EC 2.8.2.-]
106162440: carbohydrate sulfotransferase 10 isoform X1 [K09674; EC 2.8.2.-]
LOC106161881 (106161881): NADH dehydrogenase [ubiquinone] 1 beta subcomplex subunit 11, mitochondrial [K11351]
106154352: NADH dehydrogenase [ubiquinone] 1 alpha subcomplex subunit 12 [K11352]
LOC106151210 (106151210): NADH dehydrogenase [ubiquinone] 1 alpha subcomplex subunit 13 [K11353]
106176463: pyruvate dehydrogenase protein X component, mitochondrial [K13997]
106179427: uncharacterized protein LOC106179427 isoform X1 [K21682; EC 1.2.1.51]
106169254: LOW QUALITY PROTEIN: aromatic-L-amino-acid decarboxylase-like [K22329; EC 4.1.1.25]
106151127: fumarylacetoacetate hydrolase domain-containing protein 2-like [K29029; EC 5.3.2.2]

Modules complete in this genome:
Serine biosynthesis, glycerate-3P => serine (M00020)
GABA (gamma-Aminobutyrate) shunt (M00027)
C10-C20 isoprenoid biosynthesis, non-plant eukaryotes (M00367)
Urea cycle (M00029)
Methionine degradation (M00035)
Ubiquinone biosynthesis, eukaryotes, 4-hydroxybenzoate + polyprenyl-PP => ubiquinone (M00128)
Pyrimidine degradation, uracil => beta-alanine, thymine => 3-aminoisobutanoate (M00046)
De novo purine biosynthesis, PRPP + glutamine => IMP (M00048)
Adenine ribonucleotide biosynthesis, IMP => ADP,ATP (M00049)
Guanine ribonucleotide biosynthesis, IMP => GDP,GTP (M00050)
Pyrimidine ribonucleotide biosynthesis, UMP => UDP/UTP,CDP/CTP (M00052)
Inositol phosphate metabolism, PI=> PIP2 => Ins(1,4,5)P3 => Ins(1,3,4,5)P4 (M00130)
Inositol phosphate metabolism, Ins(1,3,4,5)P4 => Ins(1,3,4)P3 => myo-inositol (M00131)
Polyamine biosynthesis, arginine => ornithine => putrescine (M00134)
Lysine degradation, lysine => saccharopine => acetoacetyl-CoA (M00032)
Deoxyribonucleotide biosynthesis, ADP/GDP/CDP/UDP => dATP/dGTP/dCTP/dUTP (M00053)
Leucine degradation, leucine => acetoacetate + acetyl-CoA (M00036)
beta-Oxidation, acyl-CoA synthesis (M00086)
GABA biosynthesis, eukaryotes, putrescine => GABA (M00135)
C1-unit interconversion, eukaryotes (M00141)
N-glycan precursor biosynthesis (M00055)
Glycosaminoglycan biosynthesis, linkage tetrasaccharide (M00057)
Glycosaminoglycan biosynthesis, chondroitin sulfate backbone (M00058)
Glycosaminoglycan biosynthesis, heparan sulfate backbone (M00059)
Cysteine biosynthesis, homocysteine + serine => cysteine (M00338)
Tryptophan metabolism, tryptophan => kynurenine => 2-aminomuconate (M00038)
Tyrosine degradation, tyrosine => homogentisate (M00044)
Histidine degradation, histidine => N-formiminoglutamate => glutamate (M00045)
Creatine pathway (M00047)
Succinate dehydrogenase (ubiquinone) (M00148)
Citrate cycle, first carbon oxidation, oxaloacetate => 2-oxoglutarate (M00010)
Citrate cycle, second carbon oxidation, 2-oxoglutarate => oxaloacetate (M00011)
Glycolysis, core module involving three-carbon compounds (M00002)
Gluconeogenesis, oxaloacetate => fructose-6P (M00003)
Pentose phosphate pathway (Pentose phosphate cycle) (M00004)
PRPP biosynthesis, ribose-5P => PRPP (M00005)
Pentose phosphate pathway, oxidative phase, glucose-6P => ribulose-5P (M00006)
Glycolysis (Embden-Meyerhof pathway), glucose => pyruvate (M00001)
Glutathione biosynthesis, glutamate => glutathione (M00118)
Fatty acid elongation in endoplasmic reticulum (M00415)
Pentose phosphate pathway, non-oxidative phase, fructose-6P => ribose-5P (M00007)
Citrate cycle (TCA cycle, Krebs cycle) (M00009)
Proline biosynthesis, glutamate => proline (M00015)
Coenzyme A biosynthesis, pantothenate => CoA (M00120)
C5 isoprenoid biosynthesis, mevalonate pathway (M00095)
Acylglycerol degradation (M00098)
Sphingosine biosynthesis (M00099)
Sphingosine degradation (M00100)
Propanoyl-CoA metabolism, propanoyl-CoA => succinyl-CoA (M00741)
Purine degradation, xanthine => urea (M00546)
UDP-Glc biosynthesis, Glc => UDP-Glc (M00549)
Betaine biosynthesis, choline => betaine (M00555)
Glycine cleavage system (M00621)
Galactose degradation, Leloir pathway, galactose => alpha-D-glucose-1P (M00632)
UDP-Gal biosynthesis, Gal => UDP-Gal (M00554)
Sulfoglycolipids biosynthesis, ceramide/1-alkyl-2-acylglycerol => sulfatide/seminolipid (M00067)
N-glycan precursor trimming (M00073)
Dermatan sulfate degradation (M00076)
Chondroitin sulfate degradation (M00077)
Heparan sulfate degradation (M00078)
Keratan sulfate degradation (M00079)
Fatty acid biosynthesis, initiation (M00082)
Fatty acid biosynthesis, elongation (M00083)
Pyruvate oxidation, pyruvate => acetyl-CoA (M00307)
Fatty acid elongation in mitochondria (M00085)
beta-Oxidation (M00087)
Triacylglycerol biosynthesis (M00089)
Phosphatidylcholine (PC) biosynthesis, choline => PC (M00090)
Phosphatidylcholine (PC) biosynthesis, PE => PC (M00091)
Phosphatidylethanolamine (PE) biosynthesis, ethanolamine => PE (M00092)
Ceramide biosynthesis (M00094)
Fatty acid biosynthesis in mitochondria, animals (M00873)
Heme biosynthesis, animals and fungi, glycine => heme (M00868)
Tetrahydrobiopterin biosynthesis, GTP => BH4 (M00842)
Arginine biosynthesis, ornithine => arginine (M00844)
Glycogen degradation, glycogen => glucose-6P (M00855)
Glycogen biosynthesis, glucose-1P => glycogen/starch (M00854)
Lipoic acid biosynthesis, eukaryotes, octanoyl-ACP => dihydrolipoyl-H (M00882)
Lipoic acid biosynthesis, animals and bacteria, octanoyl-ACP => dihydrolipoyl-H => dihydrolipoyl-E2 (M00883)
Molybdenum cofactor biosynthesis, GTP => molybdenum cofactor (M00880)
UDP-GlcNAc biosynthesis, eukaryotes, Fru-6P => UDP-GlcNAc (M00892)
Pyrimidine deoxyribonucleotide biosynthesis, UDP => dTTP (M00938)
Proline degradation, proline => glutamate (M00970)
Proline metabolism (M00972)
Guanine ribonucleotide degradation, GMP => Urate (M00959)
Betaine metabolism, animals, betaine => glycine (M00974)
Adenine ribonucleotide degradation, AMP => Urate (M00958)
NAD biosynthesis, tryptophan => quinolinate => NAD (M00912)
GDP-L-Fuc biosynthesis, GDP-Man => GDP-L-Fuc (M01016)
GPI-anchor remodeling (M00983)
UDP-GlcNAc biosynthesis, GlcNAc => UDP-GlcNAc (M01003)
GDP-Man biosynthesis, Man => GDP-Man (M01015)
GDP-L-Fuc biosynthesis, L-Fuc => GDP-L-Fuc (M01001)
GDP-Man biosynthesis, Fru-6P => GDP-Man (M01000)

Related pathways:
Glycolysis / Gluconeogenesis; Citrate cycle (TCA cycle); Pentose phosphate pathway; Pentose and glucuronate interconversions; Fructose and mannose metabolism; Galactose metabolism; Ascorbate and aldarate metabolism; Fatty acid biosynthesis; Fatty acid elongation; Fatty acid degradation; Steroid biosynthesis; Ubiquinone and other terpenoid-quinone biosynthesis; Oxidative phosphorylation; Arginine biosynthesis; Purine metabolism; Caffeine metabolism; Pyrimidine metabolism; Alanine, aspartate and glutamate metabolism; Glycine, serine and threonine metabolism; Cysteine and methionine metabolism; Valine, leucine and isoleucine degradation; Valine, leucine and isoleucine biosynthesis; Lysine biosynthesis; Lysine degradation; Arginine and proline metabolism; Histidine metabolism; Tyrosine metabolism; Phenylalanine metabolism; Tryptophan metabolism; Phenylalanine, tyrosine and tryptophan biosynthesis; beta-Alanine metabolism; Taurine and hypotaurine metabolism; Phosphonate and phosphinate metabolism; Selenocompound metabolism; D-Amino acid metabolism; Glutathione metabolism; Starch and sucrose metabolism; N-Glycan biosynthesis; Other glycan degradation; Mucin type O-glycan biosynthesis; Various types of N-glycan biosynthesis; Other types of O-glycan biosynthesis; Mannose type O-glycan biosynthesis; Amino sugar and nucleotide sugar metabolism; Glycosaminoglycan degradation; Glycosaminoglycan biosynthesis - chondroitin sulfate / dermatan sulfate; Glycosaminoglycan biosynthesis - keratan sulfate; Glycosaminoglycan biosynthesis - heparan sulfate / heparin; Glycerolipid metabolism; Inositol phosphate metabolism; Glycosylphosphatidylinositol (GPI)-anchor biosynthesis; Glycerophospholipid metabolism; Ether lipid metabolism; Arachidonic acid metabolism; alpha-Linolenic acid metabolism; Sphingolipid metabolism; Glycosphingolipid biosynthesis - lacto and neolacto series; Glycosphingolipid biosynthesis - globo and isoglobo series; Glycosphingolipid biosynthesis - ganglio series; Pyruvate metabolism; Glyoxylate and dicarboxylate metabolism; Propanoate metabolism; Butanoate metabolism; One carbon pool by folate; Thiamine metabolism; Riboflavin metabolism; Vitamin B6 metabolism; Nicotinate and nicotinamide metabolism; Pantothenate and CoA biosynthesis; Biotin metabolism; Lipoic acid metabolism; Folate biosynthesis; Retinol metabolism; Porphyrin metabolism; Terpenoid backbone biosynthesis; Nitrogen metabolism; Sulfur metabolism; Metabolism of xenobiotics by cytochrome P450; Drug metabolism - cytochrome P450; Drug metabolism - other enzymes; Biosynthesis of unsaturated fatty acids
